A KEGG organism pathway
Organism: Pasteurella multocida subsp. multocida HN06 (Prokaryotes > Bacteria > other Gammaproteobacteria > Pasteurella) (part 1 of 6)
Derived from the reference map by orthology, which does not show that the pathway is active here.

Reaction sequence 1:
1. Acetyl-[acyl-carrier protein] + Malonyl-[acyl-carrier protein] <=> Acetoacetyl-[acp]. Acetyl-[acyl-carrier protein] + Malonyl-[acyl-carrier protein] <=> Acetoacetyl-[acp] + CO2 + Acyl-carrier protein (R04355, EC 2.3.1.41). Catalysed by 3-oxoacyl-[acyl-carrier-protein] synthase I: fabB (PMCN06_0358).
2. Acetoacetyl-[acp] <=> (3R)-3-Hydroxybutanoyl-[acyl-carrier protein]. (3R)-3-Hydroxybutanoyl-[acyl-carrier protein] + NADP+ <=> Acetoacetyl-[acp] + NADPH + H+ (R04533, EC 1.1.1.100). Catalysed by 3-oxoacyl-[acyl-carrier protein] reductase: fabG (PMCN06_1455).
3. (3R)-3-Hydroxybutanoyl-[acyl-carrier protein] <=> But-2-enoyl-[acyl-carrier protein]. (3R)-3-Hydroxybutanoyl-[acyl-carrier protein] <=> But-2-enoyl-[acyl-carrier protein] + H2O (R04428, EC 4.2.1.59). Catalysed by 3-hydroxyacyl-[acyl-carrier protein] dehydratase / trans-2-decenoyl-[acyl-carrier protein] isomerase: fabA (PMCN06_0505); 3-hydroxyacyl-[acyl-carrier-protein] dehydratase: fabZ (PMCN06_1328).
4. But-2-enoyl-[acyl-carrier protein] <=> Butyryl-[acp]. Butyryl-[acp] + NAD+ <=> But-2-enoyl-[acyl-carrier protein] + NADH + H+ (R04429, EC 1.3.1.9). Catalysed by enoyl-[acyl-carrier protein] reductase I: fabI (PMCN06_1119). Alternatively: Butyryl-[acp] + NADP+ <=> But-2-enoyl-[acyl-carrier protein] + NADPH + H+ (R04430, EC 1.3.1.10). Catalysed by enoyl-[acyl-carrier protein] reductase I: fabI.
5. Butyryl-[acp] + Malonyl-[acyl-carrier protein] <=> 3-Oxohexanoyl-[acp]. Butyryl-[acp] + Malonyl-[acyl-carrier protein] <=> 3-Oxohexanoyl-[acp] + CO2 + Acyl-carrier protein (R04952, EC 2.3.1.41). Catalysed by 3-oxoacyl-[acyl-carrier-protein] synthase I: fabB.
6. 3-Oxohexanoyl-[acp] <=> (3R)-3-Hydroxyhexanoyl-[acyl-carrier protein]. (3R)-3-Hydroxyhexanoyl-[acyl-carrier protein] + NADP+ <=> 3-Oxohexanoyl-[acp] + NADPH + H+ (R04953, EC 1.1.1.100). Catalysed by 3-oxoacyl-[acyl-carrier protein] reductase: fabG.
7. (3R)-3-Hydroxyhexanoyl-[acyl-carrier protein] <=> trans-Hex-2-enoyl-[acp]. (3R)-3-Hydroxyhexanoyl-[acyl-carrier protein] <=> trans-Hex-2-enoyl-[acp] + H2O (R04954, EC 4.2.1.59). Catalysed by 3-hydroxyacyl-[acyl-carrier protein] dehydratase / trans-2-decenoyl-[acyl-carrier protein] isomerase: fabA; 3-hydroxyacyl-[acyl-carrier-protein] dehydratase: fabZ.
8. trans-Hex-2-enoyl-[acp] <=> Hexanoyl-[acp]. Hexanoyl-[acp] + NAD+ <=> trans-Hex-2-enoyl-[acp] + NADH + H+ (R04955, EC 1.3.1.9). Catalysed by enoyl-[acyl-carrier protein] reductase I: fabI. Alternatively: Hexanoyl-[acp] + NADP+ <=> trans-Hex-2-enoyl-[acp] + NADPH + H+ (R04956, EC 1.3.1.10). Catalysed by enoyl-[acyl-carrier protein] reductase I: fabI.
9. Hexanoyl-[acp] + Malonyl-[acyl-carrier protein] <=> 3-Oxooctanoyl-[acp]. Hexanoyl-[acp] + Malonyl-[acyl-carrier protein] <=> 3-Oxooctanoyl-[acp] + CO2 + Acyl-carrier protein (R04957, EC 2.3.1.41). Catalysed by 3-oxoacyl-[acyl-carrier-protein] synthase I: fabB.
10. 3-Oxooctanoyl-[acp] <=> (3R)-3-Hydroxyoctanoyl-[acyl-carrier protein]. (3R)-3-Hydroxyoctanoyl-[acyl-carrier protein] + NADP+ <=> 3-Oxooctanoyl-[acp] + NADPH + H+ (R04536, EC 1.1.1.100). Catalysed by 3-oxoacyl-[acyl-carrier protein] reductase: fabG.
11. (3R)-3-Hydroxyoctanoyl-[acyl-carrier protein] <=> trans-Oct-2-enoyl-[acp]. (3R)-3-Hydroxyoctanoyl-[acyl-carrier protein] <=> trans-Oct-2-enoyl-[acp] + H2O (R04537, EC 4.2.1.59). Catalysed by 3-hydroxyacyl-[acyl-carrier protein] dehydratase / trans-2-decenoyl-[acyl-carrier protein] isomerase: fabA; 3-hydroxyacyl-[acyl-carrier-protein] dehydratase: fabZ.
12. trans-Oct-2-enoyl-[acp] <=> Octanoyl-[acp]. Octanoyl-[acp] + NAD+ <=> trans-Oct-2-enoyl-[acp] + NADH + H+ (R04958, EC 1.3.1.9). Catalysed by enoyl-[acyl-carrier protein] reductase I: fabI. Alternatively: Octanoyl-[acp] + NADP+ <=> trans-Oct-2-enoyl-[acp] + NADPH + H+ (R04959, EC 1.3.1.10). Catalysed by enoyl-[acyl-carrier protein] reductase I: fabI.
13. Octanoyl-[acp] + Malonyl-[acyl-carrier protein] <=> 3-Oxodecanoyl-[acp]. Octanoyl-[acp] + Malonyl-[acyl-carrier protein] <=> 3-Oxodecanoyl-[acp] + CO2 + Acyl-carrier protein (R04960, EC 2.3.1.41). Catalysed by 3-oxoacyl-[acyl-carrier-protein] synthase I: fabB.
14. 3-Oxodecanoyl-[acp] <=> (3R)-3-Hydroxydecanoyl-[acyl-carrier protein]. (3R)-3-Hydroxydecanoyl-[acyl-carrier protein] + NADP+ <=> 3-Oxodecanoyl-[acp] + NADPH (R04534, EC 1.1.1.100). Catalysed by 3-oxoacyl-[acyl-carrier protein] reductase: fabG.
15. (3R)-3-Hydroxydecanoyl-[acyl-carrier protein] <=> trans-Dec-2-enoyl-[acp]. (3R)-3-Hydroxydecanoyl-[acyl-carrier protein] <=> trans-Dec-2-enoyl-[acp] + H2O (R04535, EC 4.2.1.59). Catalysed by 3-hydroxyacyl-[acyl-carrier protein] dehydratase / trans-2-decenoyl-[acyl-carrier protein] isomerase: fabA; 3-hydroxyacyl-[acyl-carrier-protein] dehydratase: fabZ.
16. trans-Dec-2-enoyl-[acp] <=> Decanoyl-[acp]. Decanoyl-[acp] + NAD+ <=> trans-Dec-2-enoyl-[acp] + NADH + H+ (R04961, EC 1.3.1.9). Catalysed by enoyl-[acyl-carrier protein] reductase I: fabI. Alternatively: Decanoyl-[acp] + NADP+ <=> trans-Dec-2-enoyl-[acp] + NADPH + H+ (R04962, EC 1.3.1.10). Catalysed by enoyl-[acyl-carrier protein] reductase I: fabI.
17. Decanoyl-[acp] + Malonyl-[acyl-carrier protein] <=> 3-Oxododecanoyl-[acp]. Decanoyl-[acp] + Malonyl-[acyl-carrier protein] <=> 3-Oxododecanoyl-[acp] + CO2 + Acyl-carrier protein (R04963, EC 2.3.1.41). Catalysed by 3-oxoacyl-[acyl-carrier-protein] synthase I: fabB.
18. 3-Oxododecanoyl-[acp] <=> (3R)-3-Hydroxydodecanoyl-[acyl-carrier protein]. (3R)-3-Hydroxydodecanoyl-[acyl-carrier protein] + NADP+ <=> 3-Oxododecanoyl-[acp] + NADPH + H+ (R04964, EC 1.1.1.100). Catalysed by 3-oxoacyl-[acyl-carrier protein] reductase: fabG.
19. (3R)-3-Hydroxydodecanoyl-[acyl-carrier protein] <=> trans-Dodec-2-enoyl-[acp]. (3R)-3-Hydroxydodecanoyl-[acyl-carrier protein] <=> trans-Dodec-2-enoyl-[acp] + H2O (R04965, EC 4.2.1.59). Catalysed by 3-hydroxyacyl-[acyl-carrier protein] dehydratase / trans-2-decenoyl-[acyl-carrier protein] isomerase: fabA; 3-hydroxyacyl-[acyl-carrier-protein] dehydratase: fabZ.
20. trans-Dodec-2-enoyl-[acp] <=> Dodecanoyl-[acyl-carrier protein]. Dodecanoyl-[acyl-carrier protein] + NAD+ <=> trans-Dodec-2-enoyl-[acp] + NADH + H+ (R04724, EC 1.3.1.9). Catalysed by enoyl-[acyl-carrier protein] reductase I: fabI. Alternatively: Dodecanoyl-[acyl-carrier protein] + NADP+ <=> trans-Dodec-2-enoyl-[acp] + NADPH + H+ (R04725, EC 1.3.1.10). Catalysed by enoyl-[acyl-carrier protein] reductase I: fabI.
21. Dodecanoyl-[acyl-carrier protein] + Malonyl-[acyl-carrier protein] <=> 3-Oxotetradecanoyl-[acp]. Dodecanoyl-[acyl-carrier protein] + Malonyl-[acyl-carrier protein] <=> 3-Oxotetradecanoyl-[acp] + CO2 + Acyl-carrier protein (R04726, EC 2.3.1.41). Catalysed by 3-oxoacyl-[acyl-carrier-protein] synthase I: fabB.
22. 3-Oxotetradecanoyl-[acp] <=> (3R)-3-Hydroxytetradecanoyl-[acyl-carrier protein]. (3R)-3-Hydroxytetradecanoyl-[acyl-carrier protein] + NADP+ <=> 3-Oxotetradecanoyl-[acp] + NADPH + H+ (R04566, EC 1.1.1.100). Catalysed by 3-oxoacyl-[acyl-carrier protein] reductase: fabG.
23. (3R)-3-Hydroxytetradecanoyl-[acyl-carrier protein] <=> trans-Tetradec-2-enoyl-[acp]. (3R)-3-Hydroxytetradecanoyl-[acyl-carrier protein] <=> trans-Tetradec-2-enoyl-[acp] + H2O (R04568, EC 4.2.1.59). Catalysed by 3-hydroxyacyl-[acyl-carrier protein] dehydratase / trans-2-decenoyl-[acyl-carrier protein] isomerase: fabA; 3-hydroxyacyl-[acyl-carrier-protein] dehydratase: fabZ.
24. trans-Tetradec-2-enoyl-[acp] <=> Tetradecanoyl-[acp]. Tetradecanoyl-[acp] + NAD+ <=> trans-Tetradec-2-enoyl-[acp] + NADH + H+ (R04966, EC 1.3.1.9). Catalysed by enoyl-[acyl-carrier protein] reductase I: fabI. Alternatively: Tetradecanoyl-[acp] + NADP+ <=> trans-Tetradec-2-enoyl-[acp] + NADPH + H+ (R04967, EC 1.3.1.10). Catalysed by enoyl-[acyl-carrier protein] reductase I: fabI.
25. Tetradecanoyl-[acp] + Malonyl-[acyl-carrier protein] <=> 3-Oxohexadecanoyl-[acp]. Tetradecanoyl-[acp] + Malonyl-[acyl-carrier protein] <=> 3-Oxohexadecanoyl-[acp] + CO2 + Acyl-carrier protein (R04968, EC 2.3.1.41). Catalysed by 3-oxoacyl-[acyl-carrier-protein] synthase I: fabB.
26. 3-Oxohexadecanoyl-[acp] <=> (3R)-3-Hydroxypalmitoyl-[acyl-carrier protein]. (3R)-3-Hydroxypalmitoyl-[acyl-carrier protein] + NADP+ <=> 3-Oxohexadecanoyl-[acp] + NADPH + H+ (R04543, EC 1.1.1.100). Catalysed by 3-oxoacyl-[acyl-carrier protein] reductase: fabG.
27. (3R)-3-Hydroxypalmitoyl-[acyl-carrier protein] <=> trans-Hexadec-2-enoyl-[acp]. (3R)-3-Hydroxypalmitoyl-[acyl-carrier protein] <=> trans-Hexadec-2-enoyl-[acp] + H2O (R04544, EC 4.2.1.59). Catalysed by 3-hydroxyacyl-[acyl-carrier protein] dehydratase / trans-2-decenoyl-[acyl-carrier protein] isomerase: fabA; 3-hydroxyacyl-[acyl-carrier-protein] dehydratase: fabZ.
28. trans-Hexadec-2-enoyl-[acp] <=> Hexadecanoyl-[acp]. Hexadecanoyl-[acp] + NAD+ <=> trans-Hexadec-2-enoyl-[acp] + NADH + H+ (R04969, EC 1.3.1.9). Catalysed by enoyl-[acyl-carrier protein] reductase I: fabI. Alternatively: Hexadecanoyl-[acp] + NADP+ <=> trans-Hexadec-2-enoyl-[acp] + NADPH + H+ (R04970, EC 1.3.1.10). Catalysed by enoyl-[acyl-carrier protein] reductase I: fabI.

Reaction sequence 2 (genes listed for only part of it):
1. GTP <=> Formamidopyrimidine nucleoside triphosphate. GTP + H2O <=> Formamidopyrimidine nucleoside triphosphate (R00428, EC 3.5.4.16). Catalysed by GTP cyclohydrolase IA: folE (PMCN06_0755).
2. Formamidopyrimidine nucleoside triphosphate <=> 2,5-Diaminopyrimidine nucleoside triphosphate. Formamidopyrimidine nucleoside triphosphate + H2O <=> 2,5-Diaminopyrimidine nucleoside triphosphate + Formate (R05046, EC 3.5.4.16). Catalysed by GTP cyclohydrolase IA: folE.
3. 2,5-Diaminopyrimidine nucleoside triphosphate <=> 2,5-Diamino-6-(5'-triphosphoryl-3',4'-trihydroxy-2'-oxopentyl)-amino-4-oxopyrimidine (R05048, EC 3.5.4.16). Catalysed by GTP cyclohydrolase IA: folE.
4. 2,5-Diamino-6-(5'-triphosphoryl-3',4'-trihydroxy-2'-oxopentyl)-amino-4-oxopyrimidine <=> 7,8-Dihydroneopterin 3'-triphosphate. 7,8-Dihydroneopterin 3'-triphosphate + H2O <=> 2,5-Diamino-6-(5'-triphosphoryl-3',4'-trihydroxy-2'-oxopentyl)-amino-4-oxopyrimidine (R04639, EC 3.5.4.16). Catalysed by GTP cyclohydrolase IA: folE.
5. 7,8-Dihydroneopterin 3'-triphosphate <=> Dihydroneopterin phosphate. 7,8-Dihydroneopterin 3'-triphosphate + H2O <=> Dihydroneopterin phosphate + Diphosphate (R04638, EC 3.6.1.67). Catalysed by dihydroneopterin triphosphate diphosphatase: nudB (PMCN06_0249).
6. Dihydroneopterin phosphate <=> 7,8-Dihydroneopterin. Reaction R04621. No gene is listed for this step.
7. 7,8-Dihydroneopterin <=> 6-(Hydroxymethyl)-7,8-dihydropterin. 7,8-Dihydroneopterin <=> Glycolaldehyde + 6-(Hydroxymethyl)-7,8-dihydropterin (R03504, EC 4.1.2.25). Catalysed by 7,8-dihydroneopterin aldolase/epimerase/oxygenase: folB (PMCN06_2161).
8. 6-(Hydroxymethyl)-7,8-dihydropterin <=> 6-Hydroxymethyl-7,8-dihydropterin diphosphate. ATP + 6-(Hydroxymethyl)-7,8-dihydropterin <=> AMP + 6-Hydroxymethyl-7,8-dihydropterin diphosphate (R03503, EC 2.7.6.3). Catalysed by 2-amino-4-hydroxy-6-hydroxymethyldihydropteridine diphosphokinase: folK (PMCN06_0942).
9. From the product of step 7: 6-(Hydroxymethyl)-7,8-dihydropterin <=> Dihydropteroate. 6-(Hydroxymethyl)-7,8-dihydropterin + 4-Aminobenzoate <=> Dihydropteroate + H2O (R03066, EC 2.5.1.15). Catalysed by dihydropteroate synthase: folP (PMCN06_0459); dihydropteroate synthase type 2: sulII (PMCN06_p03).
10. From the product of step 8: 6-Hydroxymethyl-7,8-dihydropterin diphosphate <=> Dihydropteroate. 6-Hydroxymethyl-7,8-dihydropterin diphosphate + 4-Aminobenzoate <=> Diphosphate + Dihydropteroate (R03067, EC 2.5.1.15). Catalysed by dihydropteroate synthase: folP; dihydropteroate synthase type 2: sulII.
11. Dihydropteroate <=> Dihydrofolate. ATP + Dihydropteroate + L-Glutamate <=> ADP + Orthophosphate + Dihydrofolate (R02237, EC 6.3.2.12, 6.3.2.17). Catalysed by dihydrofolate synthase / folylpolyglutamate synthase: folC (PMCN06_0665).
12. Dihydrofolate <=> Tetrahydrofolate. Tetrahydrofolate + NAD+ <=> Dihydrofolate + NADH + H+ (R00936, EC 1.5.1.3). Catalysed by dihydrofolate reductase: folA (PMCN06_1478). Alternatively: Tetrahydrofolate + NADP+ <=> Dihydrofolate + NADPH + H+ (R00939, EC 1.5.1.3). Catalysed by dihydrofolate reductase: folA.

Reaction sequence 3:
1. 5-Phospho-alpha-D-ribose 1-diphosphate + L-Glutamine <=> 5-Phosphoribosylamine. 5-Phosphoribosylamine + Diphosphate + L-Glutamate <=> L-Glutamine + 5-Phospho-alpha-D-ribose 1-diphosphate + H2O (R01072, EC 2.4.2.14). Catalysed by amidophosphoribosyltransferase: purF (PMCN06_0760).
2. 5-Phosphoribosylamine <=> 5'-Phosphoribosylglycinamide. ATP + 5-Phosphoribosylamine + Glycine <=> ADP + Orthophosphate + 5'-Phosphoribosylglycinamide (R04144, EC 6.3.4.13). Catalysed by phosphoribosylamine---glycine ligase: purD (PMCN06_1072).
3. 5'-Phosphoribosylglycinamide <=> 5'-Phosphoribosyl-N-formylglycinamide. 10-Formyltetrahydrofolate + 5'-Phosphoribosylglycinamide <=> Tetrahydrofolate + 5'-Phosphoribosyl-N-formylglycinamide (R04325, EC 2.1.2.2). Catalysed by phosphoribosylglycinamide formyltransferase 1: purN (PMCN06_1290). Alternatively: Formate + ATP + 5'-Phosphoribosylglycinamide <=> ADP + Orthophosphate + 5'-Phosphoribosyl-N-formylglycinamide (R06974, EC 6.3.1.21). Catalysed by phosphoribosylglycinamide formyltransferase 2: purT (PMCN06_0175).
4. 5'-Phosphoribosyl-N-formylglycinamide <=> 2-(Formamido)-N1-(5'-phosphoribosyl)acetamidine. ATP + 5'-Phosphoribosyl-N-formylglycinamide + L-Glutamine + H2O <=> ADP + Orthophosphate + 2-(Formamido)-N1-(5'-phosphoribosyl)acetamidine + L-Glutamate (R04463, EC 6.3.5.3). Catalysed by phosphoribosylformylglycinamidine synthase: purL (PMCN06_0143).
5. 2-(Formamido)-N1-(5'-phosphoribosyl)acetamidine <=> Aminoimidazole ribotide. ATP + 2-(Formamido)-N1-(5'-phosphoribosyl)acetamidine <=> ADP + Orthophosphate + Aminoimidazole ribotide (R04208, EC 6.3.3.1). Catalysed by phosphoribosylformylglycinamidine cyclo-ligase: purM (PMCN06_1289).
6. Aminoimidazole ribotide <=> 5-Carboxyamino-1-(5-phospho-D-ribosyl)imidazole. ATP + Aminoimidazole ribotide + HCO3- <=> ADP + Orthophosphate + 5-Carboxyamino-1-(5-phospho-D-ribosyl)imidazole (R07404, EC 6.3.4.18). Catalysed by 5-(carboxyamino)imidazole ribonucleotide synthase: purK (PMCN06_0650).
7. 5-Carboxyamino-1-(5-phospho-D-ribosyl)imidazole <=> 1-(5-Phospho-D-ribosyl)-5-amino-4-imidazolecarboxylate (R07405, EC 5.4.99.18). Catalysed by 5-(carboxyamino)imidazole ribonucleotide mutase: purE (PMCN06_0649).
8. 1-(5-Phospho-D-ribosyl)-5-amino-4-imidazolecarboxylate <=> 1-(5'-Phosphoribosyl)-5-amino-4-(N-succinocarboxamide)-imidazole. ATP + 1-(5-Phospho-D-ribosyl)-5-amino-4-imidazolecarboxylate + L-Aspartate <=> ADP + Orthophosphate + 1-(5'-Phosphoribosyl)-5-amino-4-(N-succinocarboxamide)-imidazole (R04591, EC 6.3.2.6). Catalysed by phosphoribosylaminoimidazole-succinocarboxamide synthase: purC (PMCN06_0885).
9. 1-(5'-Phosphoribosyl)-5-amino-4-(N-succinocarboxamide)-imidazole <=> 1-(5'-Phosphoribosyl)-5-amino-4-imidazolecarboxamide. 1-(5'-Phosphoribosyl)-5-amino-4-(N-succinocarboxamide)-imidazole <=> Fumarate + 1-(5'-Phosphoribosyl)-5-amino-4-imidazolecarboxamide (R04559, EC 4.3.2.2). Catalysed by adenylosuccinate lyase: purB (PMCN06_1520).
10. 1-(5'-Phosphoribosyl)-5-amino-4-imidazolecarboxamide <=> 1-(5'-Phosphoribosyl)-5-formamido-4-imidazolecarboxamide. 10-Formyltetrahydrofolate + 1-(5'-Phosphoribosyl)-5-amino-4-imidazolecarboxamide <=> Tetrahydrofolate + 1-(5'-Phosphoribosyl)-5-formamido-4-imidazolecarboxamide (R04560, EC 2.1.2.3). Catalysed by phosphoribosylaminoimidazolecarboxamide formyltransferase / IMP cyclohydrolase: purH (PMCN06_1074).
11. 1-(5'-Phosphoribosyl)-5-formamido-4-imidazolecarboxamide <=> IMP. IMP + H2O <=> 1-(5'-Phosphoribosyl)-5-formamido-4-imidazolecarboxamide (R01127, EC 3.5.4.10). Catalysed by phosphoribosylaminoimidazolecarboxamide formyltransferase / IMP cyclohydrolase: purH.

Reaction sequence 4:
1. beta-D-Glucose 6-phosphate <=> D-Glucono-1,5-lactone 6-phosphate. beta-D-Glucose 6-phosphate + NADP+ <=> D-Glucono-1,5-lactone 6-phosphate + NADPH + H+ (R02736, EC 1.1.1.363, 1.1.1.49). Catalysed by glucose-6-phosphate 1-dehydrogenase: zwf (PMCN06_1811). Alternatively: beta-D-Glucose 6-phosphate + NAD+ <=> D-Glucono-1,5-lactone 6-phosphate + NADH + H+ (R10907, EC 1.1.1.363). Catalysed by glucose-6-phosphate 1-dehydrogenase: zwf.
2. D-Glucono-1,5-lactone 6-phosphate <=> 6-Phospho-D-gluconate. D-Glucono-1,5-lactone 6-phosphate + H2O <=> 6-Phospho-D-gluconate (R02035, EC 3.1.1.31). Catalysed by 6-phosphogluconolactonase: devB (PMCN06_1812).
3. 6-Phospho-D-gluconate <=> D-Ribulose 5-phosphate. 6-Phospho-D-gluconate + NADP+ <=> D-Ribulose 5-phosphate + CO2 + NADPH + H+ (R01528, EC 1.1.1.44). Catalysed by 6-phosphogluconate dehydrogenase: gnd (PMCN06_1816). Alternatively: 6-Phospho-D-gluconate + NAD+ <=> D-Ribulose 5-phosphate + CO2 + NADH + H+ (R10221, EC 1.1.1.343). Catalysed by 6-phosphogluconate dehydrogenase: gnd.
4. D-Ribulose 5-phosphate <=> D-Xylulose 5-phosphate (R01529, EC 5.1.3.1). Catalysed by ribulose-phosphate 3-epimerase: rpe (PMCN06_1885), lsrE (PMCN06_1945).
5. From the product of step 3: D-Ribulose 5-phosphate <=> D-Ribose 5-phosphate. D-Ribose 5-phosphate <=> D-Ribulose 5-phosphate (R01056, EC 5.3.1.6). Catalysed by ribose 5-phosphate isomerase A: rpiA (PMCN06_2188); ribose 5-phosphate isomerase B: rpiB (PMCN06_2214).
6. D-Ribose 5-phosphate + D-Xylulose 5-phosphate <=> Sedoheptulose 7-phosphate + D-Glyceraldehyde 3-phosphate. Sedoheptulose 7-phosphate + D-Glyceraldehyde 3-phosphate <=> D-Ribose 5-phosphate + D-Xylulose 5-phosphate (R01641, EC 2.2.1.1). Catalysed by transketolase: tkt (PMCN06_1906), tkt (PMCN06_2221).
7. Sedoheptulose 7-phosphate + D-Glyceraldehyde 3-phosphate <=> D-Erythrose 4-phosphate + D-Fructose 6-phosphate (R08575, EC 2.2.1.2). Catalysed by transaldolase: tal (PMCN06_1867), tal (PMCN06_2220).
8. D-Erythrose 4-phosphate + D-Xylulose 5-phosphate <=> D-Fructose 6-phosphate + D-Glyceraldehyde 3-phosphate. D-Fructose 6-phosphate + D-Glyceraldehyde 3-phosphate <=> D-Erythrose 4-phosphate + D-Xylulose 5-phosphate (R01067, EC 2.2.1.1). Catalysed by transketolase: tkt.
9. D-Fructose 6-phosphate <=> alpha-D-Glucose 6-phosphate. alpha-D-Glucose 6-phosphate <=> D-Fructose 6-phosphate (R13199, EC 5.3.1.9). Catalysed by glucose-6-phosphate isomerase: pgi (PMCN06_0436).
10. alpha-D-Glucose 6-phosphate <=> beta-D-Glucose 6-phosphate (R02739, EC 5.1.3.15, 5.3.1.9). Catalysed by glucose-6-phosphate 1-epimerase: PMCN06_0630, PMCN06_0770; glucose-6-phosphate isomerase: pgi.

Reaction sequence 5:
1. Acetyl-CoA + Oxaloacetate <=> Citrate. Citrate + CoA <=> Acetyl-CoA + H2O + Oxaloacetate (R00351, EC 2.3.3.1). Catalysed by citrate synthase: gltA (PMCN06_1016).
2. Citrate <=> Isocitrate. Citrate <=> cis-Aconitate + H2O (R01325, EC 4.2.1.3). Catalysed by aconitate hydratase 2 / 2-methylisocitrate dehydratase: acnB (PMCN06_1096). Then: Isocitrate <=> cis-Aconitate + H2O (R01900, EC 4.2.1.3). Catalysed by aconitate hydratase 2 / 2-methylisocitrate dehydratase: acnB. Alternatively: Citrate <=> Isocitrate (R01324, EC 4.2.1.3). Catalysed by aconitate hydratase 2 / 2-methylisocitrate dehydratase: acnB.
3. Isocitrate <=> 2-Oxoglutarate. Isocitrate + NADP+ <=> Oxalosuccinate + NADPH + H+ (R01899, EC 1.1.1.42). Catalysed by isocitrate dehydrogenase: icd (PMCN06_1871). Then: Oxalosuccinate <=> 2-Oxoglutarate + CO2 (R00268, EC 1.1.1.42). Catalysed by isocitrate dehydrogenase: icd. Alternatively: Isocitrate + NADP+ <=> 2-Oxoglutarate + CO2 + NADPH + H+ (R00267, EC 1.1.1.42). Catalysed by isocitrate dehydrogenase: icd.
4. 2-Oxoglutarate + Enzyme N6-(lipoyl)lysine => [Dihydrolipoyllysine-residue succinyltransferase] S-succinyldihydrolipoyllysine. 2-Oxoglutarate + Thiamin diphosphate <=> 3-Carboxy-1-hydroxypropyl-ThPP + CO2 (R00621, EC 1.2.4.2). Catalysed by 2-oxoglutarate dehydrogenase E1 component: sucA (PMCN06_1015). Then: 3-Carboxy-1-hydroxypropyl-ThPP + Enzyme N6-(lipoyl)lysine <=> [Dihydrolipoyllysine-residue succinyltransferase] S-succinyldihydrolipoyllysine + Thiamin diphosphate (R03316, EC 1.2.4.2). Catalysed by 2-oxoglutarate dehydrogenase E1 component: sucA. Alternatively: 2-Oxoglutarate + Enzyme N6-(lipoyl)lysine <=> [Dihydrolipoyllysine-residue succinyltransferase] S-succinyldihydrolipoyllysine + CO2 (R01700, EC 1.2.4.2). Catalysed by 2-oxoglutarate dehydrogenase E1 component: sucA.
5. [Dihydrolipoyllysine-residue succinyltransferase] S-succinyldihydrolipoyllysine => Succinyl-CoA + Enzyme N6-(dihydrolipoyl)lysine. Succinyl-CoA + Enzyme N6-(dihydrolipoyl)lysine <=> CoA + [Dihydrolipoyllysine-residue succinyltransferase] S-succinyldihydrolipoyllysine (R02570, EC 2.3.1.61). Catalysed by 2-oxoglutarate dehydrogenase E2 component (dihydrolipoamide succinyltransferase): sucB (PMCN06_1014).
6. Enzyme N6-(dihydrolipoyl)lysine <=> Enzyme N6-(lipoyl)lysine. Enzyme N6-(dihydrolipoyl)lysine + NAD+ <=> Enzyme N6-(lipoyl)lysine + NADH + H+ (R07618, EC 1.8.1.4). Catalysed by dihydrolipoyl dehydrogenase: pdhD (PMCN06_0971).
7. Succinyl-CoA <=> Succinate. ATP + Succinate + CoA <=> ADP + Orthophosphate + Succinyl-CoA (R00405, EC 6.2.1.5). Catalysed by succinyl-CoA synthetase alpha subunit: sucD (PMCN06_1011); succinyl-CoA synthetase beta subunit: sucC (PMCN06_1012).
8. Succinate <=> Fumarate. Quinone + Succinate <=> Hydroquinone + Fumarate (R02164, EC 1.3.5.1). Catalysed by succinate dehydrogenase flavoprotein subunit: frdA (PMCN06_1099); succinate dehydrogenase iron-sulfur subunit: frdB (PMCN06_1100); succinate dehydrogenase subunit C: frdC (PMCN06_1101); succinate dehydrogenase subunit D: frdD (PMCN06_1102).
9. Fumarate <=> (S)-Malate. (S)-Malate <=> Fumarate + H2O (R01082, EC 4.2.1.2). Catalysed by fumarate hydratase, class II: fumC (PMCN06_0896).
10. (S)-Malate <=> Oxaloacetate. (S)-Malate + NAD+ <=> Oxaloacetate + NADH + H+ (R00342, EC 1.1.1.37). Catalysed by malate dehydrogenase: mdh (PMCN06_0580).

Reaction sequence 6:
1. Pyruvate <=> (S)-2-Acetolactate. (S)-2-Acetolactate + CO2 <=> 2 Pyruvate (R00226, EC 2.2.1.6). Catalysed by acetolactate synthase I/II/III large subunit: ilvB (PMCN06_0947), ilvB (PMCN06_1894); acetolactate synthase I/III small subunit: ilvH (PMCN06_0946); acetolactate synthase II small subunit: ilvM (PMCN06_1893).
2. (S)-2-Acetolactate <=> 3-Hydroxy-3-methyl-2-oxobutanoic acid (R05071, EC 1.1.1.86). Catalysed by ketol-acid reductoisomerase: ilvC (PMCN06_1949).
3. 3-Hydroxy-3-methyl-2-oxobutanoic acid => (R)-2,3-Dihydroxy-3-methylbutanoate. (R)-2,3-Dihydroxy-3-methylbutanoate + NADP+ <=> 3-Hydroxy-3-methyl-2-oxobutanoic acid + NADPH + H+ (R04440, EC 1.1.1.86). Catalysed by ketol-acid reductoisomerase: ilvC.
- Alternative to steps 2-3: (S)-2-Acetolactate => (R)-2,3-Dihydroxy-3-methylbutanoate. (R)-2,3-Dihydroxy-3-methylbutanoate + NADP+ <=> (S)-2-Acetolactate + NADPH + H+ (R04439, EC 1.1.1.86). Catalysed by ketol-acid reductoisomerase: ilvC.
4. (R)-2,3-Dihydroxy-3-methylbutanoate <=> 3-Methyl-2-oxobutanoic acid. (R)-2,3-Dihydroxy-3-methylbutanoate <=> 3-Methyl-2-oxobutanoic acid + H2O (R04441, EC 4.2.1.9). Catalysed by dihydroxy-acid dehydratase: ilvD (PMCN06_1891).
5. 3-Methyl-2-oxobutanoic acid <=> L-Valine. L-Valine + 2-Oxoglutarate <=> 3-Methyl-2-oxobutanoic acid + L-Glutamate (R01214, EC 2.6.1.42). Catalysed by branched-chain amino acid aminotransferase: ilvE (PMCN06_0596).
6. New starting compound: 2-Oxobutanoate <=> (S)-2-Aceto-2-hydroxybutanoate. Pyruvate + 2-Oxobutanoate <=> (S)-2-Aceto-2-hydroxybutanoate + CO2 (R08648, EC 2.2.1.6). Catalysed by acetolactate synthase I/II/III large subunit: ilvB; acetolactate synthase I/III small subunit: ilvH; acetolactate synthase II small subunit: ilvM.
7. (S)-2-Aceto-2-hydroxybutanoate <=> (R)-3-Hydroxy-3-methyl-2-oxopentanoate (R05069, EC 1.1.1.86). Catalysed by ketol-acid reductoisomerase: ilvC.
8. (R)-3-Hydroxy-3-methyl-2-oxopentanoate => (R)-2,3-Dihydroxy-3-methylpentanoate. (R)-2,3-Dihydroxy-3-methylpentanoate + NADP+ <=> (R)-3-Hydroxy-3-methyl-2-oxopentanoate + NADPH + H+ (R05068, EC 1.1.1.86). Catalysed by ketol-acid reductoisomerase: ilvC.
9. (R)-2,3-Dihydroxy-3-methylpentanoate <=> (S)-3-Methyl-2-oxopentanoic acid. (R)-2,3-Dihydroxy-3-methylpentanoate <=> (S)-3-Methyl-2-oxopentanoic acid + H2O (R05070, EC 4.2.1.9). Catalysed by dihydroxy-acid dehydratase: ilvD.
10. (S)-3-Methyl-2-oxopentanoic acid <=> L-Isoleucine. L-Isoleucine + 2-Oxoglutarate <=> (S)-3-Methyl-2-oxopentanoic acid + L-Glutamate (R02199, EC 2.6.1.42). Catalysed by branched-chain amino acid aminotransferase: ilvE.

Reaction sequence 7:
1. 5-Phospho-alpha-D-ribose 1-diphosphate <=> 1-(5-Phospho-D-ribosyl)-ATP. 1-(5-Phospho-D-ribosyl)-ATP + Diphosphate <=> ATP + 5-Phospho-alpha-D-ribose 1-diphosphate (R01071, EC 2.4.2.17). Catalysed by ATP phosphoribosyltransferase: hisG (PMCN06_2268).
2. 1-(5-Phospho-D-ribosyl)-ATP <=> Phosphoribosyl-AMP. 1-(5-Phospho-D-ribosyl)-ATP + H2O <=> Phosphoribosyl-AMP + Diphosphate (R04035, EC 3.6.1.31). Catalysed by phosphoribosyl-AMP cyclohydrolase / phosphoribosyl-ATP pyrophosphohydrolase: hisIE (PMCN06_2256).
3. Phosphoribosyl-AMP <=> 5-(5-Phospho-D-ribosylaminoformimino)-1-(5-phosphoribosyl)-imidazole-4-carboxamide. Phosphoribosyl-AMP + H2O <=> 5-(5-Phospho-D-ribosylaminoformimino)-1-(5-phosphoribosyl)-imidazole-4-carboxamide (R04037, EC 3.5.4.19). Catalysed by phosphoribosyl-AMP cyclohydrolase / phosphoribosyl-ATP pyrophosphohydrolase: hisIE.
4. 5-(5-Phospho-D-ribosylaminoformimino)-1-(5-phosphoribosyl)-imidazole-4-carboxamide <=> N-(5'-Phospho-D-1'-ribulosylformimino)-5-amino-1-(5''-phospho-D-ribosyl)-4-imidazolecarboxamide (R04640, EC 5.3.1.16). Catalysed by phosphoribosylformimino-5-aminoimidazole carboxamide ribotide isomerase: hisA (PMCN06_2259).
5. N-(5'-Phospho-D-1'-ribulosylformimino)-5-amino-1-(5''-phospho-D-ribosyl)-4-imidazolecarboxamide <=> D-erythro-1-(Imidazol-4-yl)glycerol 3-phosphate. N-(5'-Phospho-D-1'-ribulosylformimino)-5-amino-1-(5''-phospho-D-ribosyl)-4-imidazolecarboxamide + L-Glutamine <=> D-erythro-1-(Imidazol-4-yl)glycerol 3-phosphate + 1-(5'-Phosphoribosyl)-5-amino-4-imidazolecarboxamide + L-Glutamate (R04558, EC 4.3.2.10). Catalysed by imidazole glycerol-phosphate synthase subunit HisF: hisF (PMCN06_2258); imidazole glycerol-phosphate synthase subunit HisH: hisH (PMCN06_2260).
6. D-erythro-1-(Imidazol-4-yl)glycerol 3-phosphate <=> 3-(Imidazol-4-yl)-2-oxopropyl phosphate. D-erythro-1-(Imidazol-4-yl)glycerol 3-phosphate <=> 3-(Imidazol-4-yl)-2-oxopropyl phosphate + H2O (R03457, EC 4.2.1.19). Catalysed by imidazoleglycerol-phosphate dehydratase / histidinol-phosphatase: hisB (PMCN06_2262).
7. 3-(Imidazol-4-yl)-2-oxopropyl phosphate <=> L-Histidinol phosphate. L-Histidinol phosphate + 2-Oxoglutarate <=> 3-(Imidazol-4-yl)-2-oxopropyl phosphate + L-Glutamate (R03243, EC 2.6.1.9). Catalysed by histidinol-phosphate aminotransferase: hisH (PMCN06_0912), hisH (PMCN06_2263).
8. L-Histidinol phosphate <=> L-Histidinol. L-Histidinol phosphate + H2O <=> L-Histidinol + Orthophosphate (R03013, EC 3.1.3.15). Catalysed by imidazoleglycerol-phosphate dehydratase / histidinol-phosphatase: hisB.
9. L-Histidinol <=> L-Histidinal. L-Histidinol + NAD+ <=> L-Histidinal + NADH + H+ (R03012, EC 1.1.1.23). Catalysed by histidinol dehydrogenase: hisD (PMCN06_2265).
10. L-Histidinal <=> L-Histidine. L-Histidinal + H2O + NAD+ <=> L-Histidine + NADH + H+ (R01163, EC 1.1.1.23). Catalysed by histidinol dehydrogenase: hisD.

Reaction sequence 8:
1. UDP-N-acetyl-alpha-D-glucosamine <=> UDP-3-O-(3-hydroxytetradecanoyl)-N-acetylglucosamine. (3R)-3-Hydroxytetradecanoyl-[acyl-carrier protein] + UDP-N-acetyl-alpha-D-glucosamine <=> Acyl-carrier protein + UDP-3-O-(3-hydroxytetradecanoyl)-N-acetylglucosamine (R04567, EC 2.3.1.129). Catalysed by UDP-N-acetylglucosamine acyltransferase: lpxA (PMCN06_1327).
2. UDP-3-O-(3-hydroxytetradecanoyl)-N-acetylglucosamine <=> UDP-3-O-(3-hydroxytetradecanoyl)-D-glucosamine. UDP-3-O-(3-hydroxytetradecanoyl)-N-acetylglucosamine + H2O <=> UDP-3-O-(3-hydroxytetradecanoyl)-D-glucosamine + Acetate (R04587, EC 3.5.1.108). Catalysed by UDP-3-O-[3-hydroxymyristoyl] N-acetylglucosamine deacetylase: lpxC (PMCN06_1154).
3. UDP-3-O-(3-hydroxytetradecanoyl)-D-glucosamine <=> UDP-2,3-bis(3-hydroxytetradecanoyl)glucosamine. UDP-3-O-(3-hydroxytetradecanoyl)-D-glucosamine + (3R)-3-Hydroxytetradecanoyl-[acyl-carrier protein] <=> UDP-2,3-bis(3-hydroxytetradecanoyl)glucosamine + Acyl-carrier protein (R04550, EC 2.3.1.191). Catalysed by UDP-3-O-[3-hydroxymyristoyl] glucosamine N-acyltransferase: firA (PMCN06_1329).
4. UDP-2,3-bis(3-hydroxytetradecanoyl)glucosamine <=> Lipid X. UDP-2,3-bis(3-hydroxytetradecanoyl)glucosamine + H2O <=> UMP + Lipid X (R04549, EC 3.6.1.54). Catalysed by UDP-2,3-diacylglucosamine hydrolase: lpxH (PMCN06_1202).
5. UDP-2,3-bis(3-hydroxytetradecanoyl)glucosamine + Lipid X <=> Lipid A disaccharide. UDP-2,3-bis(3-hydroxytetradecanoyl)glucosamine + Lipid X <=> UDP + Lipid A disaccharide (R04606, EC 2.4.1.182). Catalysed by lipid-A-disaccharide synthase: lpxB (PMCN06_1326).
6. Lipid A disaccharide <=> 2,3,2'3'-Tetrakis(3-hydroxytetradecanoyl)-D-glucosaminyl-1,6-beta-D-glucosamine 1,4'-bisphosphate. ATP + Lipid A disaccharide <=> ADP + 2,3,2'3'-Tetrakis(3-hydroxytetradecanoyl)-D-glucosaminyl-1,6-beta-D-glucosamine 1,4'-bisphosphate (R04657, EC 2.7.1.130). Catalysed by tetraacyldisaccharide 4'-kinase: lpxK (PMCN06_0937).
7. 2,3,2'3'-Tetrakis(3-hydroxytetradecanoyl)-D-glucosaminyl-1,6-beta-D-glucosamine 1,4'-bisphosphate <=> 3-Deoxy-D-manno-octulosonyl-lipid IV(A). 2,3,2'3'-Tetrakis(3-hydroxytetradecanoyl)-D-glucosaminyl-1,6-beta-D-glucosamine 1,4'-bisphosphate + CMP-3-deoxy-D-manno-octulosonate <=> 3-Deoxy-D-manno-octulosonyl-lipid IV(A) + CMP (R04658, EC 2.4.99.12). Catalysed by 3-deoxy-D-manno-octulosonic-acid transferase: waaA (PMCN06_1972).
8. 3-Deoxy-D-manno-octulosonyl-lipid IV(A) <=> KDO2-lipid IVA. 3-Deoxy-D-manno-octulosonyl-lipid IV(A) + CMP-3-deoxy-D-manno-octulosonate <=> KDO2-lipid IVA + CMP (R05074, EC 2.4.99.13). Catalysed by 3-deoxy-D-manno-octulosonic-acid transferase: waaA.
9. KDO2-lipid IVA <=> Lauroyl-KDO2-lipid IV(A). Dodecanoyl-[acyl-carrier protein] + KDO2-lipid IVA <=> Lauroyl-KDO2-lipid IV(A) + Acyl-carrier protein (R05146, EC 2.3.1.241). Catalysed by Kdo2-lipid IVA lauroyltransferase/acyltransferase: htrB (PMCN06_0963).

This pathway is Metabolic pathways - Pasteurella multocida subsp. multocida HN06.
KEGG pathway pmv01100
Class: Pathway map
